SRR9274983.asm1 (Gibbons-Lab/2021_microbiome_course_data): Lipids
Organism: an organism or community that the file does not name
3 reactions and 1 gene.
The model file names no subsystems; reactions are grouped by the subsystem or pathway that their identifiers have in BiGG, VMH, KEGG or MetaCyc, so a group may be only a fragment of its pathway.

1. Enoyl CoA hydratase  bacterial, EC 4.2.1.17
   2-Methylprop-2-enoyl-CoA + H2O + H+ ⇌ S 3 Hydroxyisobutyryl CoA C25H38N7O18P3S  (cytosol)
   Rhea 31175, 31176; KEGG R04224; MetaNetX MNXR138263

2. 3 hydroxyacyl CoA dehydrogenase
   3-Hydroxy-2-methylpropanoate + NAD+ → H+ + S Methylmalonate semialdehyde + NADH  (cytosol)
   MetaNetX MNXR100553

3. B-ketoacyl synthetase (n-C14:0), EC 2.3.1.41
   Acetyl-CoA + 17 H+ + 6 Malonyl CoA + 12 NADPH → 6 CO2 + 7 CoA + 5 H2O + 12 NADP+ + Tetradecanoate (n-C14:0)  (cytosol)
   Genes: k141_52_39
   MetaNetX MNXR100917